AGORA2 Escherichia coli KTE214: Transport, periplasmatic (part 5 of 6)
Organism: Escherichia coli KTE214
1138 reactions.

- ATP [cytosol] + H2O [cytosol] + 3-(n-Morpholino)Propanesulfonic Acid [periplasm] → ADP [cytosol] + H+ [cytosol] + 3-(n-Morpholino)Propanesulfonic Acid [cytosol] + phosphate [cytosol]. MOPS transport via ABC system, periplasmatic, no gene assigned.
- Menaquinone 7 [cytosol] → Menaquinone 7 [periplasm]. Menaquinone 7 secretion, periplasmatic, no gene assigned.
- Menaquinone 7 [extracellular space] ⇌ Menaquinone 7 [periplasm]. Menaquinone 7 diffusion extracellular to periplasm, no gene assigned.
- Morphine 3-Glucuronide [extracellular space] ⇌ Morphine 3-Glucuronide [periplasm]. Morphine 3-Glucuronide diffusion extracellular to periplasm, no gene assigned.
- H+ [periplasm] + Morphine 3-Glucuronide [periplasm] → H+ [cytosol] + Morphine 3-Glucuronide [cytosol]. Glucuronate transport in via proton symport Morphine 3-Glucuronide, periplasmatic, no gene assigned.
- Morphine 6-Glucuronide [extracellular space] ⇌ Morphine 6-Glucuronide [periplasm]. Morphine 6-Glucuronide diffusion extracellular to periplasm, no gene assigned.
- H+ [periplasm] + Morphine 6-Glucuronide [periplasm] → H+ [cytosol] + Morphine 6-Glucuronide [cytosol]. Glucuronate transport in via proton symport Morphine 6-Glucuronide, periplasmatic, no gene assigned.
- Morphine [cytosol] → Morphine [periplasm]. beta-glucuronidase reaction product export Morphine, periplasmatic, no gene assigned.
- Morphine [extracellular space] ⇌ Morphine [periplasm]. Morphine diffusion extracellular to periplasm, no gene assigned.
- methanesulfonate [extracellular space] ⇌ methanesulfonate [periplasm]. methanesulfonate diffusion extracellular to periplasm, no gene assigned.
- ATP [cytosol] + H2O [cytosol] + methanesulfonate [periplasm] → ADP [cytosol] + H+ [cytosol] + methanesulfonate [cytosol] + phosphate [cytosol]. methanesulfonate transport via ABC system (periplasm), periplasmatic, no gene assigned.
- 5-Methyltetrahydrofolate [cytosol] → 5-Methyltetrahydrofolate [periplasm]. Transport of Thf, Extracellular , periplasmatic, no gene assigned.
- Metronidazole Beta-D-Glucuronide [extracellular space] ⇌ Metronidazole Beta-D-Glucuronide [periplasm]. Metronidazole Beta-D-Glucuronide diffusion extracellular to periplasm, no gene assigned.
- H+ [periplasm] + Metronidazole Beta-D-Glucuronide [periplasm] → H+ [cytosol] + Metronidazole Beta-D-Glucuronide [cytosol]. Glucuronate transport in via proton symport Metronidazole Beta-D-Glucuronide, periplasmatic, no gene assigned.
- Metronidazole [cytosol] → Metronidazole [periplasm]. beta-glucuronidase reaction product export Metronidazole, periplasmatic, no gene assigned.
- Metronidazole [extracellular space] ⇌ Metronidazole [periplasm]. Metronidazole diffusion extracellular to periplasm, no gene assigned.
- Sodium [extracellular space] ⇌ Sodium [periplasm]. Sodium diffusion extracellular to periplasm, no gene assigned.
- H+ [cytosol] + Nicotinate [cytosol] ⇌ H+ [periplasm] + Nicotinate [periplasm]. Nicotinic acid transport by proton symport reversible, periplasmatic, no gene assigned.
- Nicotinate [extracellular space] ⇌ Nicotinate [periplasm]. Nicotinate diffusion extracellular to periplasm, no gene assigned.
- H+ [periplasm] + Sodium [cytosol] ⇌ H+ [cytosol] + Sodium [periplasm]. Sodium Proton Antiporter (H:Na Is 1:1), periplasmatic, no gene assigned.
- H+ [cytosol] + Nicotinamide [cytosol] ⇌ H+ [periplasm] + Nicotinamide [periplasm]. Nicotinamide transport by proton symport reversible, periplasmatic, no gene assigned.
- Nicotinamide [extracellular space] ⇌ Nicotinamide [periplasm]. Nicotinamide diffusion extracellular to periplasm, no gene assigned.
- Ammonium [periplasm] ⇌ Ammonium [cytosol]. Transport of Ammonium ion, periplasmatic, no gene assigned.
- Ammonium [extracellular space] ⇌ Ammonium [periplasm]. Ammonium diffusion extracellular to periplasm, no gene assigned.
- NMN [extracellular space] ⇌ NMN [periplasm]. NMN diffusion extracellular to periplasm, no gene assigned.
- NMN [periplasm] → NMN [cytosol]. NMN permease, periplasmatic, no gene assigned.
- Nitrite [extracellular space] ⇌ Nitrite [periplasm]. Nitrite diffusion extracellular to periplasm, no gene assigned.
- H+ [periplasm] + Nitrite [periplasm] → H+ [cytosol] + Nitrite [cytosol]. nitrite transport in via proton symport, irreversible, periplasmatic, no gene assigned.
- Nitrite [cytosol] + Nitrate [periplasm] → Nitrite [periplasm] + Nitrate [cytosol]. nitrate transport in via nitrite antiport, periplasmatic, no gene assigned.
- Nitrate [extracellular space] ⇌ Nitrate [periplasm]. Nitrate diffusion extracellular to periplasm, no gene assigned.
- ATP [cytosol] + H2O [cytosol] + Nitrate [periplasm] → ADP [cytosol] + H+ [cytosol] + Nitrate [cytosol] + phosphate [cytosol]. nitrate transport via ABC system, periplasmatic (EC 3.6.3.26), no gene assigned.
- H+ [periplasm] + Nitrate [periplasm] → H+ [cytosol] + Nitrate [cytosol]. nitrate transport in via proton symport, periplasmatic, no gene assigned.
- Nisoldipine (M5) Glucuronide [extracellular space] ⇌ Nisoldipine (M5) Glucuronide [periplasm]. Nisoldipine (M5) Glucuronide diffusion extracellular to periplasm, no gene assigned.
- H+ [periplasm] + Nisoldipine (M5) Glucuronide [periplasm] → H+ [cytosol] + Nisoldipine (M5) Glucuronide [cytosol]. Glucuronate transport in via proton symport Nisoldipine (M5) Glucuronide, periplasmatic, no gene assigned.
- Nisoldipine (M5) [cytosol] → Nisoldipine (M5) [periplasm]. beta-glucuronidase reaction product export Nisoldipine (M5), periplasmatic, no gene assigned.
- Nisoldipine (M5) [extracellular space] ⇌ Nisoldipine (M5) [periplasm]. Nisoldipine (M5) diffusion extracellular to periplasm, no gene assigned.
- Norverapamil Glucuronide [extracellular space] ⇌ Norverapamil Glucuronide [periplasm]. Norverapamil Glucuronide diffusion extracellular to periplasm, no gene assigned.
- H+ [periplasm] + Norverapamil Glucuronide [periplasm] → H+ [cytosol] + Norverapamil Glucuronide [cytosol]. Glucuronate transport in via proton symport Norverapamil Glucuronide, periplasmatic, no gene assigned.
- Norverapamil [extracellular space] ⇌ Norverapamil [periplasm]. Norverapamil diffusion extracellular to periplasm, no gene assigned.
- N-Hydroxylated Phenacetin Glucuronide [extracellular space] ⇌ N-Hydroxylated Phenacetin Glucuronide [periplasm]. N-Hydroxylated Phenacetin Glucuronide diffusion extracellular to periplasm, no gene assigned.
- N-Hydroxylated Phenacetin Glucuronide [periplasm] + H+ [periplasm] → N-Hydroxylated Phenacetin Glucuronide [cytosol] + H+ [cytosol]. Glucuronate transport in via proton symport N-Hydroxylated Phenacetin Glucuronide, periplasmatic, no gene assigned.
- N-Hydroxylated Phenacetin [cytosol] → N-Hydroxylated Phenacetin [periplasm]. beta-glucuronidase reaction product export N-Hydroxylated Phenacetin, periplasmatic, no gene assigned.
- N-Hydroxylated Phenacetin [extracellular space] ⇌ N-Hydroxylated Phenacetin [periplasm]. N-Hydroxylated Phenacetin diffusion extracellular to periplasm, no gene assigned.
- O2 [periplasm] → O2 [cytosol]. O2 transport in via diffusion, periplasmatic, no gene assigned.
- O2 [extracellular space] ⇌ O2 [periplasm]. O2 diffusion extracellular to periplasm, no gene assigned.
- octadecanoate (n-C18:0) [extracellular space] ⇌ octadecanoate (n-C18:0) [periplasm]. octadecanoate (n-C18:0) diffusion extracellular to periplasm, no gene assigned.
- H+ [periplasm] + octadecanoate (n-C18:0) [periplasm] → H+ [cytosol] + octadecanoate (n-C18:0) [cytosol]. Octadecanoate transport via proton symport, periplasmatic, no gene assigned.
- O-Desmethylepigalantamine Glucuronide [extracellular space] ⇌ O-Desmethylepigalantamine Glucuronide [periplasm]. O-Desmethylepigalantamine Glucuronide diffusion extracellular to periplasm, no gene assigned.
- H+ [periplasm] + O-Desmethylepigalantamine Glucuronide [periplasm] → H+ [cytosol] + O-Desmethylepigalantamine Glucuronide [cytosol]. Glucuronate transport in via proton symport O-Desmethylepigalantamine Glucuronide, periplasmatic, no gene assigned.
- O-Desmethylepigalantamine [cytosol] → O-Desmethylepigalantamine [periplasm]. beta-glucuronidase reaction product export O-Desmethylepigalantamine, periplasmatic, no gene assigned.
- O-Desmethylepigalantamine [extracellular space] ⇌ O-Desmethylepigalantamine [periplasm]. O-Desmethylepigalantamine diffusion extracellular to periplasm, no gene assigned.
- O-Desmethylgalantamine Glucuronide [extracellular space] ⇌ O-Desmethylgalantamine Glucuronide [periplasm]. O-Desmethylgalantamine Glucuronide diffusion extracellular to periplasm, no gene assigned.
- H+ [periplasm] + O-Desmethylgalantamine Glucuronide [periplasm] → H+ [cytosol] + O-Desmethylgalantamine Glucuronide [cytosol]. Glucuronate transport in via proton symport O-Desmethylgalantamine Glucuronide, periplasmatic, no gene assigned.
- O-Desmethylgalantamine [cytosol] → O-Desmethylgalantamine [periplasm]. beta-glucuronidase reaction product export O-Desmethylgalantamine, periplasmatic, no gene assigned.
- O-Desmethylgalantamine [extracellular space] ⇌ O-Desmethylgalantamine [periplasm]. O-Desmethylgalantamine diffusion extracellular to periplasm, no gene assigned.
- Etravarine Monohydroxylated Glucuronide (M7) [extracellular space] ⇌ Etravarine Monohydroxylated Glucuronide (M7) [periplasm]. Etravarine Monohydroxylated Glucuronide (M7) diffusion extracellular to periplasm, no gene assigned.
- H+ [periplasm] + Etravarine Monohydroxylated Glucuronide (M7) [periplasm] → H+ [cytosol] + Etravarine Monohydroxylated Glucuronide (M7) [cytosol]. Glucuronate transport in via proton symport Etravarine Monohydroxylated Glucuronide (M7), periplasmatic, no gene assigned.
- Etravarine Monohydroxylated (M1, M2, M3) [cytosol] → Etravarine Monohydroxylated (M1, M2, M3) [periplasm]. beta-glucuronidase reaction product export Etravarine Monohydroxylated (M1  M2  M3), periplasmatic, no gene assigned.
- Etravarine Monohydroxylated (M1, M2, M3) [extracellular space] ⇌ Etravarine Monohydroxylated (M1, M2, M3) [periplasm]. Etravarine Monohydroxylated (M1, M2, M3) diffusion extracellular to periplasm, no gene assigned.
- Phenobarbital O-Glucuronide [extracellular space] ⇌ Phenobarbital O-Glucuronide [periplasm]. Phenobarbital O-Glucuronide diffusion extracellular to periplasm, no gene assigned.
- H+ [periplasm] + Phenobarbital O-Glucuronide [periplasm] → H+ [cytosol] + Phenobarbital O-Glucuronide [cytosol]. Glucuronate transport in via proton symport Phenobarbital O-Glucuronide, periplasmatic, no gene assigned.
- P-Hydroxyphenobarbital [cytosol] → P-Hydroxyphenobarbital [periplasm]. beta-glucuronidase reaction product export P-Hydroxyphenobarbital, periplasmatic, no gene assigned.
- P-Hydroxyphenobarbital [extracellular space] ⇌ P-Hydroxyphenobarbital [periplasm]. P-Hydroxyphenobarbital diffusion extracellular to periplasm, no gene assigned.
- oxalate(2-) [cytosol] → oxalate(2-) [periplasm]. Oxalate secretion by diffusion, periplasmatic, no gene assigned.
- oxalate(2-) [extracellular space] ⇌ oxalate(2-) [periplasm]. oxalate(2-) diffusion extracellular to periplasm, no gene assigned.
- phenylacetate [extracellular space] ⇌ phenylacetate [periplasm]. phenylacetate diffusion extracellular to periplasm, no gene assigned.
- H+ [periplasm] + phenylacetate [periplasm] ⇌ H+ [cytosol] + phenylacetate [cytosol]. phenylacetate transport in via proton symporter, periplasmatic, no gene assigned.
- Lead [extracellular space] ⇌ Lead [periplasm]. Lead diffusion extracellular to periplasm, no gene assigned.
- ATP [cytosol] + H2O [cytosol] + Lead [cytosol] → ADP [cytosol] + H+ [cytosol] + Lead [periplasm] + phosphate [cytosol]. Lead (Pb+2) ABC transporter, periplasmatic, no gene assigned.
- p-Cresol [extracellular space] ⇌ p-Cresol [periplasm]. p-Cresol diffusion extracellular to periplasm, no gene assigned.
- H+ [periplasm] + p-Cresol [periplasm] ⇌ H+ [cytosol] + p-Cresol [cytosol]. p-cresol transport via proton symport, periplasmatic, no gene assigned.
- Protoheme [extracellular space] ⇌ Protoheme [periplasm]. Protoheme diffusion extracellular to periplasm, no gene assigned.
- ATP [cytosol] + H2O [cytosol] + Protoheme [periplasm] → ADP [cytosol] + H+ [cytosol] + Protoheme [cytosol] + phosphate [cytosol]. Heme transport via ABC system, periplasmatic, no gene assigned.
- L-phenylalanine [extracellular space] ⇌ L-phenylalanine [periplasm]. L-phenylalanine diffusion extracellular to periplasm, no gene assigned.
- H+ [periplasm] + L-phenylalanine [periplasm] → H+ [cytosol] + L-phenylalanine [cytosol]. L-phenylalanine transport via proton symport, periplasmatic, no gene assigned.
- L-phenylalanine [periplasm] ⇌ L-phenylalanine [cytosol]. Transport of L-Phenylalanine  via Diffusion, periplasmatic, no gene assigned.
- 3-(3-Hydroxyphenyl)Propionate Glucuronide [extracellular space] ⇌ 3-(3-Hydroxyphenyl)Propionate Glucuronide [periplasm]. 3-(3-Hydroxyphenyl)Propionate Glucuronide diffusion extracellular to periplasm, no gene assigned.
- H+ [periplasm] + 3-(3-Hydroxyphenyl)Propionate Glucuronide [periplasm] → H+ [cytosol] + 3-(3-Hydroxyphenyl)Propionate Glucuronide [cytosol]. Glucuronate transport in via proton symport 3-(3-Hydroxyphenyl)Propionate Glucuronide, periplasmatic, no gene assigned.
- p-hydroxyphenylpropionic acid [cytosol] → p-hydroxyphenylpropionic acid [periplasm]. beta-glucuronidase reaction product export 3-(3-hydroxyphenyl)propionate, periplasmatic, no gene assigned.
- p-hydroxyphenylpropionic acid [extracellular space] ⇌ p-hydroxyphenylpropionic acid [periplasm]. p-hydroxyphenylpropionic acid diffusion extracellular to periplasm, no gene assigned.
- Phenacetin Glucuronide [extracellular space] ⇌ Phenacetin Glucuronide [periplasm]. Phenacetin Glucuronide diffusion extracellular to periplasm, no gene assigned.
- H+ [periplasm] + Phenacetin Glucuronide [periplasm] → H+ [cytosol] + Phenacetin Glucuronide [cytosol]. Glucuronate transport in via proton symport Phenacetin Glucuronide, periplasmatic, no gene assigned.
- Pimelate [extracellular space] ⇌ Pimelate [periplasm]. Pimelate diffusion extracellular to periplasm, no gene assigned.
- Pimelate [periplasm] ⇌ Pimelate [cytosol]. pimelate transport via diffusion, reversible, periplasmatic, no gene assigned.
- ATP [cytosol] + H2O [cytosol] + phosphate [periplasm] → ADP [cytosol] + H+ [cytosol] + 2 phosphate [cytosol]. phosphate transport via ABC system, periplasmatic, no gene assigned.
- H+ [periplasm] + phosphate [periplasm] → H+ [cytosol] + phosphate [cytosol]. PIt6b irreversible, periplasmatic, no gene assigned.
- 3 Sodium [periplasm] + phosphate [periplasm] → 3 Sodium [cytosol] + phosphate [cytosol]. PIt7ir, periplasmatic, no gene assigned.
- phosphate [extracellular space] ⇌ phosphate [periplasm]. hydrogenphosphate diffusion extracellular to periplasm, no gene assigned.
- (R)-Pantothenate [extracellular space] ⇌ (R)-Pantothenate [periplasm]. (R)-Pantothenate diffusion extracellular to periplasm, no gene assigned.
- Sodium [periplasm] + (R)-Pantothenate [periplasm] → Sodium [cytosol] + (R)-Pantothenate [cytosol]. Pantothenate sodium symporter, periplasmatic, no gene assigned.
- H+ [cytosol] + Propionate [cytosol] ⇌ H+ [periplasm] + Propionate [periplasm]. Propionate transport via proton symport reversible, periplasmatic, no gene assigned.
- Propionate [extracellular space] ⇌ Propionate [periplasm]. propionate diffusion extracellular to periplasm, no gene assigned.
- Diphosphate [cytosol] → Diphosphate [periplasm]. Diphosphate exporter, periplasmatic, no gene assigned.
- Diphosphate [extracellular space] ⇌ Diphosphate [periplasm]. Diphosphate diffusion extracellular to periplasm, no gene assigned.
- Phenylpropanoate [extracellular space] ⇌ Phenylpropanoate [periplasm]. Phenylpropanoate diffusion extracellular to periplasm, no gene assigned.
- H+ [periplasm] + Phenylpropanoate [periplasm] ⇌ H+ [cytosol] + Phenylpropanoate [cytosol]. 3-phenylpropionate transport via proton symport, reversible, periplasmatic, no gene assigned.
- Probenecid Acyl Beta-D-Glucuronide [extracellular space] ⇌ Probenecid Acyl Beta-D-Glucuronide [periplasm]. Probenecid Acyl Beta-D-Glucuronide diffusion extracellular to periplasm, no gene assigned.
- H+ [periplasm] + Probenecid Acyl Beta-D-Glucuronide [periplasm] → H+ [cytosol] + Probenecid Acyl Beta-D-Glucuronide [cytosol]. Glucuronate transport in via proton symport Probenecid Acyl Beta-D-Glucuronide, periplasmatic, no gene assigned.
- Probenecid [cytosol] → Probenecid [periplasm]. beta-glucuronidase reaction product export Probenecid, periplasmatic, no gene assigned.
- Probenecid [extracellular space] ⇌ Probenecid [periplasm]. Probenecid diffusion extracellular to periplasm, no gene assigned.
- Prontosil Glucuronide [extracellular space] ⇌ Prontosil Glucuronide [periplasm]. Prontosil Glucuronide diffusion extracellular to periplasm, no gene assigned.
- H+ [periplasm] + Prontosil Glucuronide [periplasm] → H+ [cytosol] + Prontosil Glucuronide [cytosol]. Glucuronate transport in via proton symport Prontosil Glucuronide, periplasmatic, no gene assigned.
- Prontosil [cytosol] → Prontosil [periplasm]. beta-glucuronidase reaction product export Prontosil, periplasmatic, no gene assigned.
- Prontosil [extracellular space] ⇌ Prontosil [periplasm]. Prontosil diffusion extracellular to periplasm, no gene assigned.
- Propranolol Glucuronide [extracellular space] ⇌ Propranolol Glucuronide [periplasm]. Propranolol Glucuronide diffusion extracellular to periplasm, no gene assigned.
- H+ [periplasm] + Propranolol Glucuronide [periplasm] → H+ [cytosol] + Propranolol Glucuronide [cytosol]. Glucuronate transport in via proton symport Propranolol Glucuronide, periplasmatic, no gene assigned.
- Propranolol [cytosol] → Propranolol [periplasm]. beta-glucuronidase reaction product export Propranolol, periplasmatic, no gene assigned.
- Propranolol [extracellular space] ⇌ Propranolol [periplasm]. Propranolol diffusion extracellular to periplasm, no gene assigned.
- L-proline [extracellular space] ⇌ L-proline [periplasm]. L-proline diffusion extracellular to periplasm, no gene assigned.
- L-proline [periplasm] ⇌ L-proline [cytosol]. Transport of Proline via Pat4, periplasmatic, no gene assigned.
- ATP [cytosol] + H2O [cytosol] + L-proline [periplasm] → ADP [cytosol] + H+ [cytosol] + phosphate [cytosol] + L-proline [cytosol]. L-proline transport via ABC system, periplasmatic, no gene assigned.
- H+ [periplasm] + L-proline [periplasm] → H+ [cytosol] + L-proline [cytosol]. L proline transport in via proton symport, periplasmatic, no gene assigned.
- Sodium [periplasm] + L-proline [periplasm] → Sodium [cytosol] + L-proline [cytosol]. Na+/Proline-L Symporter, periplasmatic, no gene assigned.
- Paroxetine Mii Glucuronide [extracellular space] ⇌ Paroxetine Mii Glucuronide [periplasm]. Paroxetine Mii Glucuronide diffusion extracellular to periplasm, no gene assigned.
- H+ [periplasm] + Paroxetine Mii Glucuronide [periplasm] → H+ [cytosol] + Paroxetine Mii Glucuronide [cytosol]. Glucuronate transport in via proton symport Paroxetine Mii Glucuronide, periplasmatic, no gene assigned.
- Paroxetine Mii [cytosol] → Paroxetine Mii [periplasm]. beta-glucuronidase reaction product export Paroxetine Mii, periplasmatic, no gene assigned.
- Paroxetine Mii [extracellular space] ⇌ Paroxetine Mii [periplasm]. Paroxetine Mii diffusion extracellular to periplasm, no gene assigned.
- Paroxetine Mi Glucuronide [extracellular space] ⇌ Paroxetine Mi Glucuronide [periplasm]. Paroxetine Mi Glucuronide diffusion extracellular to periplasm, no gene assigned.
- H+ [periplasm] + Paroxetine Mi Glucuronide [periplasm] → H+ [cytosol] + Paroxetine Mi Glucuronide [cytosol]. Glucuronate transport in via proton symport Paroxetine Mi Glucuronide, periplasmatic, no gene assigned.
- Paroxetine Mi [cytosol] → Paroxetine Mi [periplasm]. beta-glucuronidase reaction product export Paroxetine Mi, periplasmatic, no gene assigned.
- Paroxetine Mi [extracellular space] ⇌ Paroxetine Mi [periplasm]. Paroxetine Mi diffusion extracellular to periplasm, no gene assigned.
- pitavastatin-glucuronide [extracellular space] ⇌ pitavastatin-glucuronide [periplasm]. pitavastatin-glucuronide diffusion extracellular to periplasm, no gene assigned.
- H+ [periplasm] + pitavastatin-glucuronide [periplasm] → H+ [cytosol] + pitavastatin-glucuronide [cytosol]. Glucuronate transport in via proton symport pitavastatin-glucuronide, periplasmatic, no gene assigned.
- pitavastatin [cytosol] → pitavastatin [periplasm]. beta-glucuronidase reaction product export pitavastatin, periplasmatic, no gene assigned.
- pitavastatin [extracellular space] ⇌ pitavastatin [periplasm]. pitavastatin diffusion extracellular to periplasm, no gene assigned.
- pravastatin glucuronide [extracellular space] ⇌ pravastatin glucuronide [periplasm]. pravastatin glucuronide diffusion extracellular to periplasm, no gene assigned.
- H+ [periplasm] + pravastatin glucuronide [periplasm] → H+ [cytosol] + pravastatin glucuronide [cytosol]. Glucuronate transport in via proton symport pravastatin glucuronide, periplasmatic, no gene assigned.
- pravastatin [cytosol] → pravastatin [periplasm]. beta-glucuronidase reaction product export pravastatin, periplasmatic, no gene assigned.
- pravastatin [extracellular space] ⇌ pravastatin [periplasm]. pravastatin diffusion extracellular to periplasm, no gene assigned.
- Pyridoxamine [extracellular space] ⇌ Pyridoxamine [periplasm]. Pyridoxamine diffusion extracellular to periplasm, no gene assigned.
- ATP [cytosol] + H2O [cytosol] + Pyridoxamine [periplasm] → ADP [cytosol] + H+ [cytosol] + phosphate [cytosol] + Pyridoxamine [cytosol]. Pyridoxamine transport via ECF transporter, periplasmatic, no gene assigned.
- Pyridoxine [extracellular space] ⇌ Pyridoxine [periplasm]. Pyridoxine diffusion extracellular to periplasm, no gene assigned.
- ATP [cytosol] + H2O [cytosol] + Pyridoxine [periplasm] → ADP [cytosol] + H+ [cytosol] + phosphate [cytosol] + Pyridoxine [cytosol]. Pyridoxine transport via ECF transporter, periplasmatic, no gene assigned.
- Pyridoxal [extracellular space] ⇌ Pyridoxal [periplasm]. Pyridoxal diffusion extracellular to periplasm, no gene assigned.
- ATP [cytosol] + H2O [cytosol] + Pyridoxal [periplasm] → ADP [cytosol] + H+ [cytosol] + phosphate [cytosol] + Pyridoxal [cytosol]. Pyridoxal transport via ECF transporter, periplasmatic, no gene assigned.
- Lactam N-Glucuronide Of R406 [extracellular space] ⇌ Lactam N-Glucuronide Of R406 [periplasm]. Lactam N-Glucuronide Of R406 diffusion extracellular to periplasm, no gene assigned.
- H+ [periplasm] + Lactam N-Glucuronide Of R406 [periplasm] → H+ [cytosol] + Lactam N-Glucuronide Of R406 [cytosol]. Glucuronate transport in via proton symport Lactam N-Glucuronide Of R406, periplasmatic, no gene assigned.
- R406 [cytosol] → R406 [periplasm]. beta-glucuronidase reaction product export R406, periplasmatic, no gene assigned.
- R406 [extracellular space] ⇌ R406 [periplasm]. R406 diffusion extracellular to periplasm, no gene assigned.
- Glucuronide R529 [extracellular space] ⇌ Glucuronide R529 [periplasm]. Glucuronide R529 diffusion extracellular to periplasm, no gene assigned.
- H+ [periplasm] + Glucuronide R529 [periplasm] → H+ [cytosol] + Glucuronide R529 [cytosol]. Glucuronate transport in via proton symport Glucuronide R529, periplasmatic, no gene assigned.
- R529 [cytosol] → R529 [periplasm]. beta-glucuronidase reaction product export R529, periplasmatic, no gene assigned.
- R529 [extracellular space] ⇌ R529 [periplasm]. R529 diffusion extracellular to periplasm, no gene assigned.
- R788 (Fostamatinib) [extracellular space] ⇌ R788 (Fostamatinib) [periplasm]. R788 (Fostamatinib) diffusion extracellular to periplasm, no gene assigned.
- regorafenib-N-ß-glucuronide [extracellular space] ⇌ regorafenib-N-ß-glucuronide [periplasm]. regorafenib-N-?î?Ö-glucuronide diffusion extracellular to periplasm, no gene assigned.
- H+ [periplasm] + regorafenib-N-ß-glucuronide [periplasm] → H+ [cytosol] + regorafenib-N-ß-glucuronide [cytosol]. Glucuronate transport in via proton symport regorafenib-glucuronide, periplasmatic, no gene assigned.
- Regorafenib [cytosol] → Regorafenib [periplasm]. beta-glucuronidase reaction product export regorafenib, periplasmatic, no gene assigned.
- Regorafenib [extracellular space] ⇌ Regorafenib [periplasm]. Regorafenib diffusion extracellular to periplasm, no gene assigned.
- Repaglinide Acyl-Beta-D-Glucuronide [extracellular space] ⇌ Repaglinide Acyl-Beta-D-Glucuronide [periplasm]. Repaglinide Acyl-Beta-D-Glucuronide diffusion extracellular to periplasm, no gene assigned.
- H+ [periplasm] + Repaglinide Acyl-Beta-D-Glucuronide [periplasm] → H+ [cytosol] + Repaglinide Acyl-Beta-D-Glucuronide [cytosol]. Glucuronate transport in via proton symport Repaglinide Acyl-Beta-D-Glucuronide, periplasmatic, no gene assigned.
- Repaglinide [cytosol] → Repaglinide [periplasm]. beta-glucuronidase reaction product export Repaglinide, periplasmatic, no gene assigned.
- Repaglinide [extracellular space] ⇌ Repaglinide [periplasm]. Repaglinide diffusion extracellular to periplasm, no gene assigned.
- Riboflavin [extracellular space] ⇌ Riboflavin [periplasm]. Riboflavin diffusion extracellular to periplasm, no gene assigned.
- H+ [periplasm] + Riboflavin [periplasm] ⇌ H+ [cytosol] + Riboflavin [cytosol]. riboflavin transport in via proton symport reversible, periplasmatic, no gene assigned.
- D-ribose [extracellular space] ⇌ D-ribose [periplasm]. D-ribose diffusion extracellular to periplasm, no gene assigned.
- ATP [cytosol] + H2O [cytosol] + D-ribose [periplasm] → ADP [cytosol] + H+ [cytosol] + phosphate [cytosol] + D-ribose [cytosol]. D-ribose transport via ABC system, periplasmatic (EC 3.6.3.17), no gene assigned.
- ATP [cytosol] + H2O [cytosol] + D-ribose [cytosol] → ADP [cytosol] + H+ [cytosol] + phosphate [cytosol] + D-ribose [periplasm]. D-ribose transport out via ABC system, periplasmatic, no gene assigned.
- L-Rhamnose [extracellular space] ⇌ L-Rhamnose [periplasm]. L-Rhamnose diffusion extracellular to periplasm, no gene assigned.
- H+ [periplasm] + L-Rhamnose [periplasm] ⇌ H+ [cytosol] + L-Rhamnose [cytosol]. L-rhamnose transport via proton symport, periplasmatic, no gene assigned.
- SKF 104557 Carbamyl Glucuronide [extracellular space] ⇌ SKF 104557 Carbamyl Glucuronide [periplasm]. SKF 104557 Carbamyl Glucuronide diffusion extracellular to periplasm, no gene assigned.
- H+ [periplasm] + SKF 104557 Carbamyl Glucuronide [periplasm] → H+ [cytosol] + SKF 104557 Carbamyl Glucuronide [cytosol]. Glucuronate transport in via proton symport SKF 104557 Carbamyl Glucuronide, periplasmatic, no gene assigned.
- SKF 104557 (N-Despropyl Ropinirole) [cytosol] → SKF 104557 (N-Despropyl Ropinirole) [periplasm]. beta-glucuronidase reaction product export SKF 104557  (N-Despropyl Ropinirole), periplasmatic, no gene assigned.
- SKF 104557 (N-Despropyl Ropinirole) [extracellular space] ⇌ SKF 104557 (N-Despropyl Ropinirole) [periplasm]. SKF 104557  (N-Despropyl Ropinirole) diffusion extracellular to periplasm, no gene assigned.
- SKF 96990 Glucuronide [extracellular space] ⇌ SKF 96990 Glucuronide [periplasm]. SKF 96990 Glucuronide diffusion extracellular to periplasm, no gene assigned.
- H+ [periplasm] + SKF 96990 Glucuronide [periplasm] → H+ [cytosol] + SKF 96990 Glucuronide [cytosol]. Glucuronate transport in via proton symport SKF 96990 Glucuronide, periplasmatic, no gene assigned.
- SKF 96990 [cytosol] → SKF 96990 [periplasm]. beta-glucuronidase reaction product export SKF 96990, periplasmatic, no gene assigned.
- SKF 96990 [extracellular space] ⇌ SKF 96990 [periplasm]. SKF 96990 diffusion extracellular to periplasm, no gene assigned.
- SKF 89124 Glucuronide [extracellular space] ⇌ SKF 89124 Glucuronide [periplasm]. SKF 89124 Glucuronide diffusion extracellular to periplasm, no gene assigned.
- H+ [periplasm] + SKF 89124 Glucuronide [periplasm] → H+ [cytosol] + SKF 89124 Glucuronide [cytosol]. Glucuronate transport in via proton symport SKF 89124 Glucuronide, periplasmatic, no gene assigned.
- Hydroxy Ropinirole [cytosol] → Hydroxy Ropinirole [periplasm]. beta-glucuronidase reaction product export Hydroxy Ropinirole, periplasmatic, no gene assigned.
- Hydroxy Ropinirole [extracellular space] ⇌ Hydroxy Ropinirole [periplasm]. Hydroxy Ropinirole diffusion extracellular to periplasm, no gene assigned.
- rosuvastatin-glucuronide [extracellular space] ⇌ rosuvastatin-glucuronide [periplasm]. rosuvastatin-glucuronide diffusion extracellular to periplasm, no gene assigned.
- H+ [periplasm] + rosuvastatin-glucuronide [periplasm] → H+ [cytosol] + rosuvastatin-glucuronide [cytosol]. Glucuronate transport in via proton symport rosuvastatin-glucuronide, periplasmatic, no gene assigned.
- rosuvastatin [cytosol] → rosuvastatin [periplasm]. beta-glucuronidase reaction product export rosuvastatin, periplasmatic, no gene assigned.
- rosuvastatin [extracellular space] ⇌ rosuvastatin [periplasm]. rosuvastatin diffusion extracellular to periplasm, no gene assigned.
- R-6-Hydroxywarfarin Glucuronate [extracellular space] ⇌ R-6-Hydroxywarfarin Glucuronate [periplasm]. R-6-Hydroxywarfarin Glucuronate diffusion extracellular to periplasm, no gene assigned.
- R-6-Hydroxywarfarin Glucuronate [periplasm] + H+ [periplasm] → R-6-Hydroxywarfarin Glucuronate [cytosol] + H+ [cytosol]. Glucuronate transport in via proton symport R-6-Hydroxywarfarin Glucuronate, periplasmatic, no gene assigned.
- R-6-Hydroxywarfarin [cytosol] → R-6-Hydroxywarfarin [periplasm]. beta-glucuronidase reaction product export R-6-Hydroxywarfarin, periplasmatic, no gene assigned.
- R-6-Hydroxywarfarin [extracellular space] ⇌ R-6-Hydroxywarfarin [periplasm]. R-6-Hydroxywarfarin diffusion extracellular to periplasm, no gene assigned.
- R-7-Hydroxy Warfarin Glucuronate [extracellular space] ⇌ R-7-Hydroxy Warfarin Glucuronate [periplasm]. R-7-Hydroxy Warfarin Glucuronate diffusion extracellular to periplasm, no gene assigned.
- R-7-Hydroxy Warfarin Glucuronate [periplasm] + H+ [periplasm] → R-7-Hydroxy Warfarin Glucuronate [cytosol] + H+ [cytosol]. Glucuronate transport in via proton symport R-7-Hydroxy Warfarin Glucuronate, periplasmatic, no gene assigned.
- R-7-Hydroxywarfarin [cytosol] → R-7-Hydroxywarfarin [periplasm]. beta-glucuronidase reaction product export R-7-Hydroxywarfarin, periplasmatic, no gene assigned.
- R-7-Hydroxywarfarin [extracellular space] ⇌ R-7-Hydroxywarfarin [periplasm]. R-7-Hydroxywarfarin diffusion extracellular to periplasm, no gene assigned.
- R-8-Hydroxywarfarin Glucuronate [extracellular space] ⇌ R-8-Hydroxywarfarin Glucuronate [periplasm]. R-8-Hydroxywarfarin Glucuronate diffusion extracellular to periplasm, no gene assigned.
- R-8-Hydroxywarfarin Glucuronate [periplasm] + H+ [periplasm] → R-8-Hydroxywarfarin Glucuronate [cytosol] + H+ [cytosol]. Glucuronate transport in via proton symport R-8-Hydroxywarfarin Glucuronate, periplasmatic, no gene assigned.
- R-8-Hydroxywarfarin [cytosol] → R-8-Hydroxywarfarin [periplasm]. beta-glucuronidase reaction product export R-8-Hydroxywarfarin, periplasmatic, no gene assigned.
- R-8-Hydroxywarfarin [extracellular space] ⇌ R-8-Hydroxywarfarin [periplasm]. R-8-Hydroxywarfarin diffusion extracellular to periplasm, no gene assigned.
- Salicin [extracellular space] ⇌ Salicin [periplasm]. Salicin diffusion extracellular to periplasm, no gene assigned.
- Phosphoenolpyruvate [cytosol] + Salicin [periplasm] → Pyruvate [cytosol] + Salicin 6-phosphate [cytosol]. salicin transport via PEP:Pyr PTS, periplasmatic, no gene assigned.
- D-glucitol [extracellular space] ⇌ D-glucitol [periplasm]. D-glucitol diffusion extracellular to periplasm, no gene assigned.
- Phosphoenolpyruvate [cytosol] + D-glucitol [periplasm] → Pyruvate [cytosol] + D-Sorbitol 6-phosphate [cytosol]. D sorbitol transport via PEPPyr PTS, periplasmatic, no gene assigned.
- Sb-611855 (Intermediate Of M3) [cytosol] → Sb-611855 (Intermediate Of M3) [periplasm]. beta-glucuronidase reaction product export Sb-611855 (Intermediate Of M3), periplasmatic, no gene assigned.
- Sb-611855 (Intermediate Of M3) [extracellular space] ⇌ Sb-611855 (Intermediate Of M3) [periplasm]. Sb-611855 (Intermediate Of M3) diffusion extracellular to periplasm, no gene assigned.
- Sb_Y (Intermediate Of M4) [cytosol] → Sb_Y (Intermediate Of M4) [periplasm]. beta-glucuronidase reaction product export Sb_Y (Intermediate Of M4), periplasmatic, no gene assigned.
- Sb_Y (Intermediate Of M4) [extracellular space] ⇌ Sb_Y (Intermediate Of M4) [periplasm]. Sb_Y (Intermediate Of M4) diffusion extracellular to periplasm, no gene assigned.
- SCH 488128 [extracellular space] ⇌ SCH 488128 [periplasm]. SCH 488128 diffusion extracellular to periplasm, no gene assigned.
- H+ [periplasm] + SCH 488128 [periplasm] → H+ [cytosol] + SCH 488128 [cytosol]. Glucuronate transport in via proton symport SCH 488128, periplasmatic, no gene assigned.
- SCH 57871 Glucuronide [extracellular space] ⇌ SCH 57871 Glucuronide [periplasm]. SCH 57871 Glucuronide diffusion extracellular to periplasm, no gene assigned.
- H+ [periplasm] + SCH 57871 Glucuronide [periplasm] → H+ [cytosol] + SCH 57871 Glucuronide [cytosol]. Glucuronate transport in via proton symport SCH 57871 Glucuronide, periplasmatic, no gene assigned.
- SCH 57871 [cytosol] → SCH 57871 [periplasm]. beta-glucuronidase reaction product export SCH 57871, periplasmatic, no gene assigned.